One subsystem of RAW264_7_withacetate_lactate (mabouelkheirdepauw/modelwithlactateandacetate), a genome-scale metabolic model of Mus musculus: 21 reactions and 20 genes.

reaction | equation | compartment | EC | gene rule | PMID
Aldose reductase | H2O + Methylglyoxal + NADP+ → 2 H+ + NADPH + Pyruvate | cytoplasm | 1.2.1.19, 1.2.1.23, 1.2.1.49 | Akr1b1 | -
Betaine-homocysteine S-methyltransferase | Glycine betaine + L-Homocysteine → N;N-Dimethylglycine + L-Methionine | cytoplasm | 2.1.1.5 | (Bhmt2) or (Bhmt) | -
Choline dehydrogenase (FAD acceptor), mitochondrial | Choline + FAD → Betaine aldehyde + FADH2 | mitochondrion | 1.1.99.1 | Chdh | -
Betaine-aldehyde dehydrogenase, mitochondrial | Betaine aldehyde + H2O + NAD+ → Glycine betaine + 2 H+ + NADH | mitochondrion | 1.2.1.8 | - | -
Dimethylglycine dehydrogenase, mitochondrial | N;N-Dimethylglycine + FAD + H2O → FADH2 + Formaldehyde + Sarcosine | mitochondrion | - | Dmgdh | -
Glycine hydroxymethyltransferase  reversible  mitochondrial | L-Serine + 5;6;7;8-Tetrahydrofolate ⇌ Glycine + H2O + 5;10-Methylenetetrahydrofolate | mitochondrion | 2.1.2.1 | Shmt2 | -
5 aminolevulinate synthase | Glycine + H+ + Succinyl-CoA → 5-Amino-4-oxopentanoate + CO2 + CoA | mitochondrion | 2.3.1.37 | (Alas2) or (Gcat) or (Alas1) or (Alas1) | -
Glycine cleavage complex  lipoamide   mitochondrial | Glycine + H+ + Lipoamide ⇌ S-aminomethyldihydrolipoamide + CO2 | mitochondrion | 1.4.4.2 | (Amt) and (Dld) and (Gldc) and (Gcsh) | -
Glycine cleavage system  lipoamide  irreversible  mitochondrial | S-aminomethyldihydrolipoamide + 5;6;7;8-Tetrahydrofolate → Dihydrolipoamide + 5;10-Methylenetetrahydrofolate + Ammonium | mitochondrion | 2.1.2.10 | (Amt) and (Dld) and (Gldc) and (Gcsh) | -
Glycine cleavage complex  lipoamide   mitochondrial | Dihydrolipoamide + NAD+ ⇌ H+ + Lipoamide + NADH | mitochondrion | 1.8.1, 1.8.1.4 | (Amt) and (Dld) and (Gldc) and (Gcsh) | -
Glycine cleavage complex  lipoylprotein   mitochondrial | Glycine + H+ + Lipoylprotein ⇌ S-Aminomethyldihydrolipoylprotein + CO2 | mitochondrion | 1.4.4.2 | (Amt) and (Dld) and (Gldc) and (Gcsh) | -
Glycine cleavage complex  lipoylprotein  irreversible  mitochondrial | S-Aminomethyldihydrolipoylprotein + 5;6;7;8-Tetrahydrofolate → Dihydrolipolprotein + 5;10-Methylenetetrahydrofolate + Ammonium | mitochondrion | 2.1.2.10 | (Amt) and (Dld) and (Gldc) and (Gcsh) | -
Glycine cleavage complex  lipoylprotein   mitochondrial | Dihydrolipolprotein + NAD+ ⇌ H+ + Lipoylprotein + NADH | mitochondrion | 1.8.1.4 | (Amt) and (Dld) and (Gldc) and (Gcsh) | -
Glycine C-acetyltransferase | Acetyl-CoA + Glycine ⇌ L-2-Amino-3-oxobutanoate + CoA | mitochondrion | 2.3.1.29, 2.3.1.37 | Gcat | -
Glycine oxidase, perixosomal | Glycine + H2O + O2 → Glyoxylate + Hydrogen peroxide + Ammonium | peroxisome | 1.4.3.19, 1.4.3.3 | - | -
Phosphoglycerate dehydrogenase | 3-Phospho-D-glycerate + NAD+ → 3-Phosphohydroxypyruvate + H+ + NADH | cytoplasm | 1.1.1.95 | Phgdh | -
Phosphoserine transaminase | 3-Phosphohydroxypyruvate + L-Glutamate → 2-Oxoglutarate + O-Phospho-L-serine | cytoplasm | 2.6.1.52 | (Psat1) or (Psat1) | -
Phosphoserine phosphatase (L-serine) | H2O + O-Phospho-L-serine → Phosphate + L-Serine | cytoplasm | 3.1.3.3 | (S0001) or (Psph) | -
Glycine hydroxymethyltransferase, reversible | L-Serine + 5;6;7;8-Tetrahydrofolate ⇌ Glycine + H2O + 5;10-Methylenetetrahydrofolate | cytoplasm | 2.1.2.1 | (Shmt1) or (Shmt1) | -
Glycine N-methyltransferase | S-Adenosyl-L-methionine + Glycine → S-Adenosyl-L-homocysteine + H+ + Sarcosine | cytoplasm | 2.1.1.156, 2.1.1.162, 2.1.1.20 | Gnmt | -
Serine-pyruvate aminotransferase (irreversible), peroxisomal | Pyruvate + L-Serine → L-Alanine + Hydroxypyruvate | peroxisome | 2.6.1.51 | Agxt | -

Genes: Alas2, Gcat, Alas1, Akr1b1, Bhmt2, Bhmt, Chdh, Dmgdh, Amt, Dld, Gldc, Gcsh, Shmt1, Shmt2, Gnmt, Phgdh, Psat1, S0001, Psph, Agxt

Subsystem: Serine